# Cardiolipin Biosynthesis CL(22:5(4Z,7Z,10Z,13Z,16Z)/22:5(4Z,7Z,10Z,13Z,16Z)/14:0/20:2(11Z,14Z)) (SMP0340633)

Organism: Mus musculus
Category: Metabolite Pathway / Metabolic

## Description
Cardiolipin (CL) is an important component of the inner mitochondrial membrane where it constitutes about 20% of the total lipid composition. It is essential for the optimal function of numerous enzymes that are involved in mitochondrial energy metabolism (Wikipedia). Cardiolipin biosynthesis occurs mainly in the mitochondria, but there also exists an alternative synthesis route for CDP-diacylglycerol that takes place in the endoplasmic reticulum. This second route may supplement this pathway. All membrane-localized enzymes are coloured dark green in the image. First, dihydroxyacetone phosphate (or glycerone phosphate) from glycolysis is used by the cytosolic enzyme glycerol-3-phosphate dehydrogenase [NAD(+)] to synthesize sn-glycerol 3-phosphate. Second, the mitochondrial outer membrane enzyme glycerol-3-phosphate acyltransferase esterifies an acyl-group to the sn-1 position of sn-glycerol 3-phosphate to form 1-acyl-sn-glycerol 3-phosphate (lysophosphatidic acid or LPA). Third, the enzyme 1-acyl-sn-glycerol-3-phosphate acyltransferase converts LPA into phosphatidic acid (PA or 1,2-diacyl-sn-glycerol 3-phosphate) by esterifying an acyl-group to the sn-2 position of the glycerol backbone. PA is then transferred to the inner mitochondrial membrane to continue cardiolipin synthesis. Fourth, magnesium-dependent phosphatidate cytidylyltransferase catalyzes the conversion of PA into CDP-diacylglycerol. Fifth, CDP-diacylglycerol--glycerol-3-phosphate 3-phosphatidyltransferase synthesizes phosphatidylglycerophosphate (PGP). Sixth, phosphatidylglycerophosphatase and protein-tyrosine phosphatase dephosphorylates PGP to form phosphatidylglycerol (PG). Last, cardiolipin synthase catalyzes the synthesis of cardiolipin by transferring a phosphatidyl group from a second CDP-diacylglycerol to PG. It requires a divalent metal cation cofactor.

## Proteins
Glycerol-3-phosphate dehydrogenase [NAD(+)], cytoplasmic (Gpd1, P13707); Glycerol-3-phosphate dehydrogenase [NAD(+)], cytoplasmic (Gpd1, Q5DTS5); 1-Acyl-sn-glycerol-3-phosphate acyltransferase epsilon (Agpat5, Q9D1E8); 1-acyl-sn-glycerol-3-phosphate acyltransferase epsilon (Agpat5, Q8CGN6); Phosphatidate cytidylyltransferase 2 (Cds2, Q99L43); Phosphatidate cytidylyltransferase 2 (Cds2, Q6NSU1); CDP-diacylglycerol--glycerol-3-phosphate 3-phosphatidyltransferase, mitochondrial (Pgs1, Q8BHF7); CDP-diacylglycerol--glycerol-3-phosphate 3-phosphatidyltransferase, mitochondrial (Pgs1, Q8R4R7); Phosphatidylglycerophosphatase and protein-tyrosine phosphatase 1 (Ptpmt1, Q66GT5); Phosphatidylglycerophosphatase and protein-tyrosine phosphatase 1 (Ptpmt1, Q9D622); Glycerol-3-phosphate acyltransferase; Cardiolipin synthase

## Genes in the diagram
Gpam, Crls1

## Metabolites
CDP-DG(22:5(4Z,7Z,10Z,13Z,16Z)/22:5(4Z,7Z,10Z,13Z,16Z)); Coenzyme A; Cytidine monophosphate; Cytidine triphosphate; Dihydroxyacetone phosphate; Glycerol 3-phosphate; Hydrogen Ion; LysoPA(22:5(4Z,7Z,10Z,13Z,16Z)/0:0); NAD; NADH; Osbondoyl-CoA; PA(22:5(4Z,7Z,10Z,13Z,16Z)/22:5(4Z,7Z,10Z,13Z,16Z)); PG(16:0/16:0); PGP(22:5(4Z,7Z,10Z,13Z,16Z)/22:5(4Z,7Z,10Z,13Z,16Z)); Phosphate; Pyrophosphate; Water

## Reactions among these elements
1. Dihydroxyacetone phosphate + NADH => Glycerol 3-phosphate + NAD; catalysed by Glycerol-3-phosphate dehydrogenase [NAD(+)], cytoplasmic (Gpd1)
2. Osbondoyl-CoA + Glycerol 3-phosphate => Coenzyme A + LysoPA(22:5(4Z,7Z,10Z,13Z,16Z)/0:0); catalysed by Glycerol-3-phosphate acyltransferase (Gpam)
3. LysoPA(22:5(4Z,7Z,10Z,13Z,16Z)/0:0) + Osbondoyl-CoA => PA(22:5(4Z,7Z,10Z,13Z,16Z)/22:5(4Z,7Z,10Z,13Z,16Z)) + Coenzyme A; catalysed by 1-Acyl-sn-glycerol-3-phosphate acyltransferase epsilon (Agpat5)
4. Cytidine triphosphate + PA(22:5(4Z,7Z,10Z,13Z,16Z)/22:5(4Z,7Z,10Z,13Z,16Z)) => Pyrophosphate + CDP-DG(22:5(4Z,7Z,10Z,13Z,16Z)/22:5(4Z,7Z,10Z,13Z,16Z)); catalysed by Phosphatidate cytidylyltransferase 2 (Cds2)
5. CDP-DG(22:5(4Z,7Z,10Z,13Z,16Z)/22:5(4Z,7Z,10Z,13Z,16Z)) + Glycerol 3-phosphate => PGP(22:5(4Z,7Z,10Z,13Z,16Z)/22:5(4Z,7Z,10Z,13Z,16Z)) + Cytidine monophosphate; catalysed by CDP-diacylglycerol--glycerol-3-phosphate 3-phosphatidyltransferase, mitochondrial (Pgs1)

## References
PMID 3027100, PMID 3755721, PMID 3015943, PMID 1721057, PMID 16682971, PMID 16141072